One subsystem of AGORA2 Escherichia coli DEC2B, a genome-scale metabolic model of Escherichia coli DEC2B, version 2.01: 13 reactions and 8 genes.

reaction | equation | compartment | EC | gene rule | PMID
N-Acetyl-D-galactosaminyl-(N-acetylneuraminyl)-D-galactosyl-D-glucosylceramide Hydrolase | N-Acetyl-D-galactosaminyl-1,4-beta-N-acetylneuraminyl-2,3-alpha-D- galactosyl-1,4-beta-D-glucosylceramide + H2O <-> N-acetylneuraminate + GA2 | cytosol | - | WP_000871489.1 | -
(N-Acetylneuraminyl)-D-galactosyl-D-glucosylceramide hydrolase | beta-D-Galactosyl-1,4-beta-D-glucosylceramide + N-acetylneuraminate <-> alpha-N-acetylneuraminosyl-(2->3)-beta-D-galactosyl-(1->4)-beta-D-glucosylceramide(1-) + H2O | cytosol | - | WP_000871489.1 | -
beta-D-Galactosyl-1,4-beta-D-glucosylceramide galactohydrolase | beta-D-Galactosyl-1,4-beta-D-glucosylceramide + H2O <-> D-Galactose + D-glucosyl-N-acylsphingosine | cytosol | - | BC68_RS21370 or WP_000177862.1 | -
beta-D-Galactosyl-1,4-beta-D-glucosylceramide galactohydrolase | beta-D-Galactosyl-1,4-beta-D-glucosylceramide + H2O <-> beta D-Galactose + D-glucosyl-N-acylsphingosine | cytosol | - | BC68_RS21370 or WP_000177862.1 | -
Phosphatidate Phosphatase | ceramide 1-phosphate(2-) + H2O -> N-acylsphingosine + phosphate | cytosol | 3.1.3.4 | WP_001298457.1 | -
Sphingomyelin Synthase (Homo Sapiens) | N-acylsphingosine + Phosphatidylcholine -> diglyceride + sphingomyelin betaine | cytosol | - | WP_000461632.1 | -
Sphingomyelin Phosphodiesterase | H2O + sphingomyelin betaine -> choline phosphate(1-) + N-acylsphingosine + H+ | cytosol | 3.1.4.12 | BC68_RS00595 | -
S-Adenosyl-L-Methionine:Phosphodimethylethanolamine N-Methyltransferase | Phosphodimethylethanolamine + S-Adenosyl-L-methionine <-> S-Adenosyl-L-homocysteine + choline phosphate(1-) | cytosol | 2.1.1.103 | WP_000139091.1 | -
S-Adenosyl-L-Methionine:Methylethanolamine Phosphate N-Methyltransferase | N-methylethanolaminium phosphate(1-) + S-Adenosyl-L-methionine <-> Phosphodimethylethanolamine + S-Adenosyl-L-homocysteine + 2 H+ | cytosol | 2.1.1.103 | WP_000139091.1 | -
Phosphatidate Phosphatase | H2O + sphingosine 1-phosphate(1-) -> phosphate + sphingosine(1+) | cytosol | 3.1.3.4 | WP_001298457.1 | -
Sialidase, Cytosol (Neu2) | N-acetylneuraminosyl-D-galactosyl-N-acetyl-D-galactosaminyl-(N-acetylneuraminosyl)-D-galactosyl-D-glucosylceramide dianion + H2O -> N-acetylneuraminate + ganglioside GM1 | cytosol | - | WP_000871489.1 | -
Serine C-Palmitoyltransferase | H+ + Palmitoyl-CoA (n-C16:0CoA) + L-serine -> (2S)-1-hydroxy-3-oxooctadecan-2-aminium + CO2 + CoA | cytosol | 2.3.1.50 | WP_000184860.1 | -
3-Sn-Phosphatidate Phosphohydrolase Sphingolipid Metabolism | H2O + (2S,3R)-2-azaniumyl-3-hydroxyoctadecyl phosphate -> phosphate + sphinganine(1+) | cytosol | 3.1.3.4 | WP_001298457.1 | -

Subsystem: Sphingolipid metabolism